Toluene degradation - Bordetella bronchiseptica RB50
KEGG pathway bbr00623
Organism: Bordetella bronchiseptica RB50 (Prokaryotes > Bacteria > Betaproteobacteria > Bordetella)
Projected from a reference pathway through KEGG orthologs, so not all of it need apply to this organism.
Class: Metabolism > Xenobiotics biodegradation and metabolism

## Reactions
  Toluene => Benzyl alcohol. Benzyl alcohol + 2 Oxidized ferredoxin + H2O <=> Toluene + Oxygen + 2 Reduced ferredoxin + 2 H+ (R02550, EC 1.14.15.26, 1.14.13.-). Catalysed by toluene monooxygenase electron transfer component: BB0522.
  Toluene => 3-Cresol. Toluene + Oxygen + NADPH + H+ <=> 3-Cresol + NADP+ + H2O (R03562, EC 1.14.13.-). Catalysed by toluene monooxygenase electron transfer component: BB0522.
  Toluene => 4-Cresol. Toluene + NADH + H+ + Oxygen <=> 4-Cresol + NAD+ + H2O (R05666, EC 1.14.13.236). Catalysed by toluene monooxygenase electron transfer component: BB0522.
  3-Chloro-2-methyldienelactone => 3-Chloro-2-methylmaleylacetate. 3-Chloro-2-methyldienelactone + H2O <=> 3-Chloro-2-methylmaleylacetate (R09220, EC 3.1.1.45). Catalysed by carboxymethylenebutenolidase: BB1332, BB2702, BB3237.
  2-Chloro-5-methyl-cis-dienelactone => 2-Chloro-5-methylmaleylacetate. 2-Chloro-5-methyl-cis-dienelactone + H2O <=> 2-Chloro-5-methylmaleylacetate (R09222, EC 3.1.1.45). Catalysed by carboxymethylenebutenolidase: BB1332, BB2702, BB3237.
  2-Chloro-5-methylmaleylacetate => 5-Methylmaleylacetate. 2-Chloro-5-methylmaleylacetate + NADH + H+ <=> 5-Methylmaleylacetate + NAD+ + Hydrochloric acid (R09223, EC 1.3.1.32). Catalysed by maleylacetate reductase: BB2791.
  5-Methylmaleylacetate => 2-Methyl-3-oxoadipate. 5-Methylmaleylacetate + NADH + H+ <=> 2-Methyl-3-oxoadipate + NAD+ (R09224, EC 1.3.1.32). Catalysed by maleylacetate reductase: BB2791.
